One subsystem of 1262910.0 (lanl/friendlyNets), a genome-scale metabolic model of Oscillibacter sp. CAG:155: 9 reactions and 5 genes.
The model file names no subsystems; reactions are grouped by the subsystem or pathway that their identifiers have in BiGG, VMH, KEGG or MetaCyc, so a group may be only a fragment of its pathway.

1. 5,10-methylenetetrahydrofolate:NADP+ oxidoreductase, EC 1.5.1.5
   NADP + 5-10-Methylenetetrahydrofolate ⇌ 5-10-Methenyltetrahydrofolate + NADPH  (cytosol)
   Genes: CDC70202.1

2. 5,10-Methenyltetrahydrofolate 5-hydrolase(decyclizing), EC 3.5.4.9
   H2O + 5-10-Methenyltetrahydrofolate ⇌ H+ + 10-Formyltetrahydrofolate  (cytosol)
   Genes: CDC70202.1

3. rxn03005, EC 2.1.2.2
   N-Formyl-GAR + 2 H+ + Tetrahydrofolate ⇌ GAR + H2O + 5-10-Methenyltetrahydrofolate  (cytosol)
   Genes: CDC68285.1

4. S-Aminomethyldihydrolipoylprotein:(6S)-tetrahydrofolate aminomethyltransferase (ammonia-forming), EC 2.1.2.10
   H2O + 5-10-Methenyltetrahydrofolate ⇌ H+ + 5-Formyltetrahydrofolate  (cytosol)
   Genes: CDC70144.1

5. 5-Formyltetrahydrofolate cyclo-ligase (ADP-forming), EC 6.3.3.2
   5-Formyltetrahydrofolate + ATP → ADP + Phosphate + 5-10-Methenyltetrahydrofolate  (cytosol)
   Genes: CDC70148.1

6. 5-methyltetrahydrofolate:NADP+ oxidoreductase, EC 1.5.1.20
   NADPH + H+ + 5-10-Methylenetetrahydrofolate → NADP + 5-Methyltetrahydrofolate  (cytosol)

7. Dihydrofolate:NADP+ oxidoreductase, EC 1.5.1.3
   Folate + NADPH + H+ → NADP + Dihydrofolate  (cytosol)

8. 5,6,7,8-Tetrahydrofolate:NADP+ oxidoreductase, EC 1.5.1.3
   NADPH + H+ + Dihydrofolate → NADP + Tetrahydrofolate  (cytosol)

9. Formate:tetrahydrofolate ligase (ADP-forming), EC 6.3.4.3
   ATP + Formate + Tetrahydrofolate → ADP + Phosphate + 10-Formyltetrahydrofolate  (cytosol)
   Genes: CDC72113.1

Genes: CDC70202.1, CDC70148.1, CDC72113.1, CDC68285.1, CDC70144.1

Subsystem: One carbon pool by folate